KBase model GCF_000024565.1: Exchange and demand reactions
Organism: Streptobacillus moniliformis DSM 12112
76 reactions.

Boundary reactions, extracellular space, leaves the system: CELB; Gly-Gln; CO2; L-Proline; L-Arginine; Gly-Tyr; Gly-Phe; Galactose; Ornithine; Amylotriose; ala-L-asp-L; BET; Gly-Cys; ala-L-glu-L; Gly-Leu; D-Methionine; Salicin; L-Isoleucine; Sorbitol; Dulcose; D-Mannose; Hg2+; gly-glu-L; D-Mannitol; Sucrose; met-L-ala-L; Maltose; gly-asn-L; HYXN; L-methionine R-oxide; Ala-His; Uracil; Ursin; Gly-Met; L-Leucine; Cys-Gly; Spermidine; Maltohexaose; ala-L-Thr-L; L-Valine; Ala-Gln; Cd2+; gly-pro-L; L-alanylglycine; Ala-Leu; chromate; L-Methionine S-oxide; L-Glutamate; GLUM; gly-asp-L; Putrescine; Pb; N-Acetyl-D-glucosamine; TRHL; L-Methionine; PAN; D-Fructose.
Boundary reactions, extracellular space, both ways: Co2+; Zn2+; Mg; Cl-; Mn2+; fe3; D-Glucose; NH3; Na+; Phosphate; Ca2+; K+; O2; H+; H2O; Cu2+; Sulfate.
Boundary reactions, cytosol, leaves the system: glycogen(n-1); Biomass.